Carbapenem biosynthesis - Salmonella enterica subsp. enterica serovar Pullorum
KEGG pathway seep00332
Organism: Salmonella enterica subsp. enterica serovar Pullorum (Prokaryotes > Bacteria > Enterobacteria > Salmonella)
Projected from a reference pathway through KEGG orthologs, so not all of it need apply to this organism.
Class: Metabolism > Biosynthesis of other secondary metabolites

[Reactions]
L-Glutamate => L-Glutamyl 5-phosphate. ATP + L-Glutamate <=> ADP + L-Glutamyl 5-phosphate (R00239, EC 2.7.2.11). Catalysed by glutamate 5-kinase: I137_12400.
L-Glutamyl 5-phosphate => L-Glutamate 5-semialdehyde. L-Glutamate 5-semialdehyde + Orthophosphate + NADP+ <=> L-Glutamyl 5-phosphate + NADPH + H+ (R03313, EC 1.2.1.41). Catalysed by glutamate-5-semialdehyde dehydrogenase: I137_12395.
